Carbohydrates and related molecules in Burkholderia gladioli
Subsystem of Burkholderia.gladioli_14_model (LanCong07/maize), a genome-scale metabolic model of Burkholderia gladioli. It holds 3 reactions and 1 gene.
The model file names no subsystems; reactions are grouped by the subsystem or pathway that their identifiers have in BiGG, VMH, KEGG or MetaCyc, so a group may be only a fragment of its pathway.

- Formamide + H2O => Formate + Ammonium in the cytosol. FORAMD (EC 3.5.1.49), no gene assigned.
- D Galactarate => 5 Dehydro 4 deoxy D glucarate + H2O in the cytosol. Galactarate dehydratase (EC 4.2.1.42), encoded by bin3_fa_15.
- 5 Dehydro 4 deoxy D glucarate + H+ => 2 5 Dioxopentanoate + CO2 + H2O in the cytosol. 5 dehydro 4 deoxyglucarate dehydratase, no gene assigned.